Transport, periplasmatic in Escherichia coli STEC 94C (part 3 of 6)
Subsystem of AGORA2 Escherichia coli STEC 94C, a genome-scale metabolic model of Escherichia coli STEC 94C, version 2.01. It holds 1139 reactions.

371. Crotonobetaine transport, periplasmatic (CTBTtpp)
   crotonobetaine [cytosol] → crotonobetaine [periplasm]

372. Cu2+ diffusion extracellular to periplasm (CU2tex)
   Cu2+ [extracellular space] ⇌ Cu2+ [periplasm]

373. Copper transport via ABC system, periplasmatic (Cuabcpp)
   ATP [cytosol] + Cu2+ [periplasm] + H2O [cytosol] → ADP [cytosol] + Cu2+ [cytosol] + H+ [cytosol] + phosphate [cytosol]

374. Copper export via ATPase, periplasmatic (Cut1pp)
   ATP [cytosol] + Cu2+ [cytosol] + H2O [cytosol] → ADP [cytosol] + Cu2+ [periplasm] + H+ [cytosol] + phosphate [cytosol]

375. cerivastatin-M1-glucuronide diffusion extracellular to periplasm (CVM1GLUCtex)
   cerivastatin-M1-glucuronide [extracellular space] ⇌ cerivastatin-M1-glucuronide [periplasm]

376. Glucuronate transport in via proton symport cerivastatin-M1-glucuronide, periplasmatic (CVM1GLUCt2pp)
   cerivastatin-M1-glucuronide [periplasm] + H+ [periplasm] → cerivastatin-M1-glucuronide [cytosol] + H+ [cytosol]

377. cerivastatin-M23-glucuronide diffusion extracellular to periplasm (CVM23GLUCtex)
   cerivastatin-M23-glucuronide [extracellular space] ⇌ cerivastatin-M23-glucuronide [periplasm]

378. Glucuronate transport in via proton symport cerivastatin-M23-glucuronide, periplasmatic (CVM23GLUCt2pp)
   cerivastatin-M23-glucuronide [periplasm] + H+ [periplasm] → cerivastatin-M23-glucuronide [cytosol] + H+ [cytosol]

379. Cyanate diffusion extracellular to periplasm (CYNTtex)
   Cyanate [extracellular space] ⇌ Cyanate [periplasm]

380. Cyanate transport via proton symport, periplasmatic (CYNTt2pp)
   Cyanate [periplasm] + H+ [periplasm] → Cyanate [cytosol] + H+ [cytosol]

381. Cytidine diffusion extracellular to periplasm (CYTDtex)
   Cytidine [extracellular space] ⇌ Cytidine [periplasm]

382. cytidine transport in via proton symport, periplasmatic (CYTDt2pp)
   Cytidine [periplasm] + H+ [periplasm] → Cytidine [cytosol] + H+ [cytosol]

383. Cytidine Transport in via Sodium Symport, periplasmatic (CYTDt4pp)
   Cytidine [periplasm] + Sodium [periplasm] → Cytidine [cytosol] + Sodium [cytosol]

384. Clonazepam diffusion extracellular to periplasm (CZPtex)
   Clonazepam [extracellular space] ⇌ Clonazepam [periplasm]

385. Deaminated Amiodarone Glucuronide (M14) diffusion extracellular to periplasm (DAA_GLCtex)
   Deaminated Amiodarone Glucuronide (M14) [extracellular space] ⇌ Deaminated Amiodarone Glucuronide (M14) [periplasm]

386. Glucuronate transport in via proton symport Deaminated Amiodarone Glucuronide (M14), periplasmatic (DAA_GLCt2pp)
   Deaminated Amiodarone Glucuronide (M14) [periplasm] + H+ [periplasm] → Deaminated Amiodarone Glucuronide (M14) [cytosol] + H+ [cytosol]

387. beta-glucuronidase reaction product export Deaminated Amiodarone (M5), periplasmatic (DAAtepp)
   Deaminated Amiodarone (M5) [cytosol] → Deaminated Amiodarone (M5) [periplasm]

388. Deaminated Amiodarone (M5) diffusion extracellular to periplasm (DAAtex)
   Deaminated Amiodarone (M5) [extracellular space] ⇌ Deaminated Amiodarone (M5) [periplasm]

389. 2-deoxyadenosine diffusion extracellular to periplasm (DAD_2tex)
   2-deoxyadenosine [extracellular space] ⇌ 2-deoxyadenosine [periplasm]

390. deoxyadenosine transport in via proton symport reversible, periplasmatic (DADNt2rpp)
   2-deoxyadenosine [periplasm] + H+ [periplasm] ⇌ 2-deoxyadenosine [cytosol] + H+ [cytosol]

391. Diclofenac Acyl Glucuronide diffusion extracellular to periplasm (DCF_GLCtex)
   Diclofenac Acyl Glucuronide [extracellular space] ⇌ Diclofenac Acyl Glucuronide [periplasm]

392. Glucuronate transport in via proton symport Diclofenac Acyl Glucuronide, periplasmatic (DCF_GLCt2pp)
   Diclofenac Acyl Glucuronide [periplasm] + H+ [periplasm] → Diclofenac Acyl Glucuronide [cytosol] + H+ [cytosol]

393. beta-glucuronidase reaction product export Diclofenac, periplasmatic (DCFtepp)
   Diclofenac [cytosol] → Diclofenac [periplasm]

394. Diclofenac diffusion extracellular to periplasm (DCFtex)
   Diclofenac [extracellular space] ⇌ Diclofenac [periplasm]

395. Deoxycytidine diffusion extracellular to periplasm (DCYTtex)
   Deoxycytidine [extracellular space] ⇌ Deoxycytidine [periplasm]

396. deoxycytidine transport in via proton symport reversible, periplasmatic (DCYTt2rpp)
   Deoxycytidine [periplasm] + H+ [periplasm] ⇌ Deoxycytidine [cytosol] + H+ [cytosol]

397. Di-N-Desethylamiodarone Glucuronide Conjugate (DDEA_Glc)  diffusion extracellular to periplasm (DDEA_GLCtex)
   Di-N-Desethylamiodarone Glucuronide Conjugate (DDEA_Glc) [extracellular space] ⇌ Di-N-Desethylamiodarone Glucuronide Conjugate (DDEA_Glc) [periplasm]

398. Glucuronate transport in via proton symport Di-N-Desethylamiodarone Glucuronide Conjugate (DDEA_Glc), periplasmatic (DDEA_GLCt2pp)
   Di-N-Desethylamiodarone Glucuronide Conjugate (DDEA_Glc) [periplasm] + H+ [periplasm] → Di-N-Desethylamiodarone Glucuronide Conjugate (DDEA_Glc) [cytosol] + H+ [cytosol]

399. beta-glucuronidase reaction product export Di-N-Desethylamiodarone (DDEA), periplasmatic (DDEAtepp)
   Di-N-Desethylamiodarone (DDEA) [cytosol] → Di-N-Desethylamiodarone (DDEA) [periplasm]

400. Di-N-Desethylamiodarone (DDEA)  diffusion extracellular to periplasm (DDEAtex)
   Di-N-Desethylamiodarone (DDEA) [extracellular space] ⇌ Di-N-Desethylamiodarone (DDEA) [periplasm]

401. Desmethylastemozole Glucuronide diffusion extracellular to periplasm (DES_ASTZL_GLCtex)
   Desmethylastemozole Glucuronide [extracellular space] ⇌ Desmethylastemozole Glucuronide [periplasm]

402. Glucuronate transport in via proton symport Desmethylastemozole Glucuronide, periplasmatic (DES_ASTZL_GLCt2pp)
   Desmethylastemozole Glucuronide [periplasm] + H+ [periplasm] → Desmethylastemozole Glucuronide [cytosol] + H+ [cytosol]

403. beta-glucuronidase reaction product export Desmethylastemizole, periplasmatic (DES_ASTZLtepp)
   Desmethylastemizole [cytosol] → Desmethylastemizole [periplasm]

404. Desmethylastemizole diffusion extracellular to periplasm (DES_ASTZLtex)
   Desmethylastemizole [extracellular space] ⇌ Desmethylastemizole [periplasm]

405. Gemcitabine diffusion extracellular to periplasm (DFDCYTDtex)
   Gemcitabine [extracellular space] ⇌ Gemcitabine [periplasm]

406. Cytidine Deaminase (Gemcitabine), periplasmatic (DFDCYTDDepp)
   Gemcitabine + H2O + H+ → 2,2-Difluorodeoxyuridine + Ammonium  (periplasm)

407. 2,2-Difluorodeoxyuridine diffusion extracellular to periplasm (DFDURItex)
   2,2-Difluorodeoxyuridine [extracellular space] ⇌ 2,2-Difluorodeoxyuridine [periplasm]

408. Deoxyguanosine diffusion extracellular to periplasm (DGSNtex)
   Deoxyguanosine [extracellular space] ⇌ Deoxyguanosine [periplasm]

409. deoxyguanosine transport in via proton symport, periplasmatic (DGSNt2pp)
   Deoxyguanosine [periplasm] + H+ [periplasm] → Deoxyguanosine [cytosol] + H+ [cytosol]

410. 5,6-Dihydro-5-fluorouracil diffusion extracellular to periplasm (DH5FURAtex)
   5,6-Dihydro-5-fluorouracil [extracellular space] ⇌ 5,6-Dihydro-5-fluorouracil [periplasm]

411. 5,6-Dihydro 5-Fluoro Uracil Transport via Faciliated Diffusion, periplasmatic (DH5FURAtpp)
   5,6-Dihydro-5-fluorouracil [periplasm] ⇌ 5,6-Dihydro-5-fluorouracil [cytosol]

412. 2,3-dihydroxicinnamic acid diffusion extracellular to periplasm (DHCINNMtex)
   2,3-dihydroxicinnamic acid [extracellular space] ⇌ 2,3-dihydroxicinnamic acid [periplasm]

413. 2,3-dihydroxicinnamic acid transport in via proton symport reversible, periplasmatic (DHCINNMt2rpp)
   2,3-dihydroxicinnamic acid [periplasm] + H+ [periplasm] ⇌ 2,3-dihydroxicinnamic acid [cytosol] + H+ [cytosol]

414. 3-(2,3-Dihydroxyphenyl)propanoate diffusion extracellular to periplasm (DHPPPNtex)
   3-(2,3-Dihydroxyphenyl)propanoate [extracellular space] ⇌ 3-(2,3-Dihydroxyphenyl)propanoate [periplasm]

415. 3-(2,3-Dihydroxyphenyl)propanoate transport in via proton symport reversible, periplasmatic (DHPPPNt2rpp)
   3-(2,3-Dihydroxyphenyl)propanoate [periplasm] + H+ [periplasm] ⇌ 3-(2,3-Dihydroxyphenyl)propanoate [cytosol] + H+ [cytosol]

416. Digoxin 16-Glucuronide diffusion extracellular to periplasm (DIGOXIN_GLCtex)
   Digoxin 16-Glucuronide [extracellular space] ⇌ Digoxin 16-Glucuronide [periplasm]

417. Glucuronate transport in via proton symport Digoxin 16-Glucuronide, periplasmatic (DIGOXIN_GLCt2pp)
   Digoxin 16-Glucuronide [periplasm] + H+ [periplasm] → Digoxin 16-Glucuronide [cytosol] + H+ [cytosol]

418. beta-glucuronidase reaction product export Digoxin, periplasmatic (DIGOXINtepp)
   Digoxin [cytosol] → Digoxin [periplasm]

419. Digoxin diffusion extracellular to periplasm (DIGOXINtex)
   Digoxin [extracellular space] ⇌ Digoxin [periplasm]

420. Deoxyinosine diffusion extracellular to periplasm (DINtex)
   Deoxyinosine [extracellular space] ⇌ Deoxyinosine [periplasm]

421. deoxyinosine transport in via proton symport, periplasmatic (DINSt2pp)
   Deoxyinosine [periplasm] + H+ [periplasm] → Deoxyinosine [cytosol] + H+ [cytosol]

422. Deleobuvir Glucuronide diffusion extracellular to periplasm (DLB_GLCtex)
   Deleobuvir Glucuronide [extracellular space] ⇌ Deleobuvir Glucuronide [periplasm]

423. Glucuronate transport in via proton symport Deleobuvir Glucuronide, periplasmatic (DLB_GLCt2pp)
   Deleobuvir Glucuronide [periplasm] + H+ [periplasm] → Deleobuvir Glucuronide [cytosol] + H+ [cytosol]

424. beta-glucuronidase reaction product export Deleobuvir, periplasmatic (DLBtepp)
   Deleobuvir [cytosol] → Deleobuvir [periplasm]

425. Deleobuvir diffusion extracellular to periplasm (DLBtex)
   Deleobuvir [extracellular space] ⇌ Deleobuvir [periplasm]

426. Dimethylamine diffusion extracellular to periplasm (DMAtex)
   Dimethylamine [extracellular space] ⇌ Dimethylamine [periplasm]

427. Dimethylamine transport via proton symport, reversible, periplasmatic (DMAt2rpp)
   Dimethylamine [periplasm] + H+ [periplasm] ⇌ Dimethylamine [cytosol] + H+ [cytosol]

428. Dimethyl sulfoxide diffusion extracellular to periplasm (DMSOtex)
   Dimethyl sulfoxide [extracellular space] ⇌ Dimethyl sulfoxide [periplasm]

429. Dimethyl sulfide diffusion extracellular to periplasm (DMStex)
   Dimethyl sulfide [extracellular space] ⇌ Dimethyl sulfide [periplasm]

430. beta-glucuronidase reaction product export 5-O-Desmethyl Donepezil, periplasmatic (DNPZ_5DEStepp)
   5-O-Desmethyl Donepezil [cytosol] → 5-O-Desmethyl Donepezil [periplasm]

431. 5-O-Desmethyl Donepezil diffusion extracellular to periplasm (DNPZ_5DEStex)
   5-O-Desmethyl Donepezil [extracellular space] ⇌ 5-O-Desmethyl Donepezil [periplasm]

432. beta-glucuronidase reaction product export 6-O-Desmethyldonepezil, periplasmatic (DNPZ_6DEStepp)
   6-O-Desmethyldonepezil [cytosol] → 6-O-Desmethyldonepezil [periplasm]

433. 6-O-Desmethyldonepezil diffusion extracellular to periplasm (DNPZ_6DEStex)
   6-O-Desmethyldonepezil [extracellular space] ⇌ 6-O-Desmethyldonepezil [periplasm]

434. Donepezil Metabolite M11 diffusion extracellular to periplasm (DNPZ_M11tex)
   Donepezil Metabolite M11 [extracellular space] ⇌ Donepezil Metabolite M11 [periplasm]

435. Glucuronate transport in via proton symport Donepezil Metabolite M11, periplasmatic (DNPZ_M11t2pp)
   Donepezil Metabolite M11 [periplasm] + H+ [periplasm] → Donepezil Metabolite M11 [cytosol] + H+ [cytosol]

436. Donepezil Metabolite M12 diffusion extracellular to periplasm (DNPZ_M12tex)
   Donepezil Metabolite M12 [extracellular space] ⇌ Donepezil Metabolite M12 [periplasm]

437. Glucuronate transport in via proton symport Donepezil Metabolite M12, periplasmatic (DNPZ_M12t2pp)
   Donepezil Metabolite M12 [periplasm] + H+ [periplasm] → Donepezil Metabolite M12 [cytosol] + H+ [cytosol]

438. Donepezil Metabolite M13 diffusion extracellular to periplasm (DNPZ_M13tex)
   Donepezil Metabolite M13 [extracellular space] ⇌ Donepezil Metabolite M13 [periplasm]

439. Glucuronate transport in via proton symport Donepezil Metabolite M13, periplasmatic (DNPZ_M13t2pp)
   Donepezil Metabolite M13 [periplasm] + H+ [periplasm] → Donepezil Metabolite M13 [cytosol] + H+ [cytosol]

440. Donepezil Metabolite M14 diffusion extracellular to periplasm (DNPZ_M14tex)
   Donepezil Metabolite M14 [extracellular space] ⇌ Donepezil Metabolite M14 [periplasm]

441. Glucuronate transport in via proton symport Donepezil Metabolite M14, periplasmatic (DNPZ_M14t2pp)
   Donepezil Metabolite M14 [periplasm] + H+ [periplasm] → Donepezil Metabolite M14 [cytosol] + H+ [cytosol]

442. beta-glucuronidase reaction product export Donepezil Metabolite M9, periplasmatic (DNPZ_M9tepp)
   Donepezil Metabolite M9 [cytosol] → Donepezil Metabolite M9 [periplasm]

443. Donepezil Metabolite M9 diffusion extracellular to periplasm (DNPZ_M9tex)
   Donepezil Metabolite M9 [extracellular space] ⇌ Donepezil Metabolite M9 [periplasm]

444. Etravarine Dihydroxylated Glucuronide diffusion extracellular to periplasm (DOH_ETR_GLCtex)
   Etravarine Dihydroxylated Glucuronide [extracellular space] ⇌ Etravarine Dihydroxylated Glucuronide [periplasm]

445. Glucuronate transport in via proton symport Etravarine Dihydroxylated Glucuronide, periplasmatic (DOH_ETR_GLCt2pp)
   Etravarine Dihydroxylated Glucuronide [periplasm] + H+ [periplasm] → Etravarine Dihydroxylated Glucuronide [cytosol] + H+ [cytosol]

446. beta-glucuronidase reaction product export Etravarine Dihydroxylated (M4  M5  M6), periplasmatic (DOH_ETRtepp)
   Etravarine Dihydroxylated (M4, M5, M6) [cytosol] → Etravarine Dihydroxylated (M4, M5, M6) [periplasm]

447. Etravarine Dihydroxylated (M4, M5, M6) diffusion extracellular to periplasm (DOH_ETRtex)
   Etravarine Dihydroxylated (M4, M5, M6) [extracellular space] ⇌ Etravarine Dihydroxylated (M4, M5, M6) [periplasm]

448. Dihydroxyvoriconazole Glucuronide diffusion extracellular to periplasm (DOH_VCZ_GLCtex)
   Dihydroxyvoriconazole Glucuronide [extracellular space] ⇌ Dihydroxyvoriconazole Glucuronide [periplasm]

449. Glucuronate transport in via proton symport Dihydroxyvoriconazole Glucuronide, periplasmatic (DOH_VCZ_GLCt2pp)
   Dihydroxyvoriconazole Glucuronide [periplasm] + H+ [periplasm] → Dihydroxyvoriconazole Glucuronide [cytosol] + H+ [cytosol]

450. beta-glucuronidase reaction product export Dihydroxyvoriconazole, periplasmatic (DOH_VCZtepp)
   Dihydroxyvoriconazole [cytosol] → Dihydroxyvoriconazole [periplasm]

451. Dihydroxyvoriconazole diffusion extracellular to periplasm (DOH_VCZtex)
   Dihydroxyvoriconazole [extracellular space] ⇌ Dihydroxyvoriconazole [periplasm]

452. 2-deoxy-D-ribose diffusion extracellular to periplasm (DRIBtex)
   2-deoxy-D-ribose [extracellular space] ⇌ 2-deoxy-D-ribose [periplasm]

453. Deoxyribose transport via ABC system, periplasmatic (DRIBabcpp)
   ATP [cytosol] + 2-deoxy-D-ribose [periplasm] + H2O [cytosol] → ADP [cytosol] + 2-deoxy-D-ribose [cytosol] + H+ [cytosol] + phosphate [cytosol]

454. Deoxyuridine diffusion extracellular to periplasm (DURItex)
   Deoxyuridine [extracellular space] ⇌ Deoxyuridine [periplasm]

455. deoxyuridine transport in via proton symport, periplasmatic (DURIt2pp)
   Deoxyuridine [periplasm] + H+ [periplasm] → Deoxyuridine [cytosol] + H+ [cytosol]

456. Dextrorphan O-Glucuronide diffusion extracellular to periplasm (DXO_GLCtex)
   Dextrorphan O-Glucuronide [extracellular space] ⇌ Dextrorphan O-Glucuronide [periplasm]

457. Glucuronate transport in via proton symport Dextrorphan O-Glucuronide, periplasmatic (DXO_GLCt2pp)
   Dextrorphan O-Glucuronide [periplasm] + H+ [periplasm] → Dextrorphan O-Glucuronide [cytosol] + H+ [cytosol]

458. beta-glucuronidase reaction product export Dextrorphan, periplasmatic (DXOtepp)
   Dextrorphan [cytosol] → Dextrorphan [periplasm]

459. Dextrorphan diffusion extracellular to periplasm (DXOtex)
   Dextrorphan [extracellular space] ⇌ Dextrorphan [periplasm]

460. Efavirenz Glucuronide diffusion extracellular to periplasm (EFV_GLCtex)
   Efavirenz Glucuronide [extracellular space] ⇌ Efavirenz Glucuronide [periplasm]

461. Glucuronate transport in via proton symport Efavirenz Glucuronide, periplasmatic (EFV_GLCt2pp)
   Efavirenz Glucuronide [periplasm] + H+ [periplasm] → Efavirenz Glucuronide [cytosol] + H+ [cytosol]

462. beta-glucuronidase reaction product export Efavirenz, periplasmatic (EFVtepp)
   Efavirenz [cytosol] → Efavirenz [periplasm]

463. Efavirenz diffusion extracellular to periplasm (EFVtex)
   Efavirenz [extracellular space] ⇌ Efavirenz [periplasm]

464. Eltrombopag Glucuronide (M2) diffusion extracellular to periplasm (ELTR_GLCtex)
   Eltrombopag Glucuronide (M2) [extracellular space] ⇌ Eltrombopag Glucuronide (M2) [periplasm]

465. Glucuronate transport in via proton symport Eltrombopag Glucuronide (M2), periplasmatic (ELTR_GLCt2pp)
   Eltrombopag Glucuronide (M2) [periplasm] + H+ [periplasm] → Eltrombopag Glucuronide (M2) [cytosol] + H+ [cytosol]

466. Eltrombopag M3 (Glucuronide Conjugate) diffusion extracellular to periplasm (ELTR_M3tex)
   Eltrombopag M3 (Glucuronide Conjugate) [extracellular space] ⇌ Eltrombopag M3 (Glucuronide Conjugate) [periplasm]

467. Glucuronate transport in via proton symport Eltrombopag M3 (Glucuronide Conjugate), periplasmatic (ELTR_M3t2pp)
   Eltrombopag M3 (Glucuronide Conjugate) [periplasm] + H+ [periplasm] → Eltrombopag M3 (Glucuronide Conjugate) [cytosol] + H+ [cytosol]

468. Eltrombopag M4 (Glucuronide Conjugate) diffusion extracellular to periplasm (ELTR_M4tex)
   Eltrombopag M4 (Glucuronide Conjugate) [extracellular space] ⇌ Eltrombopag M4 (Glucuronide Conjugate) [periplasm]

469. Glucuronate transport in via proton symport Eltrombopag M4 (Glucuronide Conjugate), periplasmatic (ELTR_M4t2pp)
   Eltrombopag M4 (Glucuronide Conjugate) [periplasm] + H+ [periplasm] → Eltrombopag M4 (Glucuronide Conjugate) [cytosol] + H+ [cytosol]

470. beta-glucuronidase reaction product export Eltrombopag, periplasmatic (ELTRtepp)
   Eltrombopag [cytosol] → Eltrombopag [periplasm]

471. Eltrombopag diffusion extracellular to periplasm (ELTRtex)
   Eltrombopag [extracellular space] ⇌ Eltrombopag [periplasm]

472. 17beta-estradiol 3-glucosiduronic acid diffusion extracellular to periplasm (ESTRADIOLGLCtex)
   17beta-estradiol 3-glucosiduronic acid [extracellular space] ⇌ 17beta-estradiol 3-glucosiduronic acid [periplasm]

473. Glucuronate transport in via proton symport estradiol-17-glucuronide, periplasmatic (ESTRADIOLGLCt2ipp)
   17beta-estradiol 3-glucosiduronic acid [periplasm] + H+ [periplasm] → 17beta-estradiol 3-glucosiduronic acid [cytosol] + H+ [cytosol]

474. beta-glucuronidase reaction product export estradiol, periplasmatic (ESTRADIOLtepp)
   Estradiol c [cytosol] → Estradiol c [periplasm]

475. estradiol diffusion extracellular to periplasm (ESTRADIOLtex)
   Estradiol c [extracellular space] ⇌ Estradiol c [periplasm]

476. 16-Glucuronide-estriol diffusion extracellular to periplasm (ESTRIOLGLCtex)
   16-Glucuronide-estriol [extracellular space] ⇌ 16-Glucuronide-estriol [periplasm]

477. Glucuronate transport in via proton symport estriol-16-glucuronide, periplasmatic (ESTRIOLGLCt2pp)
   16-Glucuronide-estriol [periplasm] + H+ [periplasm] → 16-Glucuronide-estriol [cytosol] + H+ [cytosol]

478. beta-glucuronidase reaction product export estriol, periplasmatic (ESTRIOLtepp)
   Estriol c [cytosol] → Estriol c [periplasm]

479. estriol diffusion extracellular to periplasm (ESTRIOLtex)
   Estriol c [extracellular space] ⇌ Estriol c [periplasm]

480. estrone 3-glucosiduronic acid diffusion extracellular to periplasm (ESTRONEGLCtex)
   estrone 3-glucosiduronic acid [extracellular space] ⇌ estrone 3-glucosiduronic acid [periplasm]

481. Glucuronate transport in via proton symport Estrone-3-glucuronide, periplasmatic (ESTRONEGLCt2pp)
   estrone 3-glucosiduronic acid [periplasm] + H+ [periplasm] → estrone 3-glucosiduronic acid [cytosol] + H+ [cytosol]

482. estrone diffusion extracellular to periplasm (ESTRONEtex)
   Estrone cytosol [extracellular space] ⇌ Estrone cytosol [periplasm]

483. beta-glucuronidase reaction product export estrone, periplasmatic (ESTRONEtpp)
   Estrone cytosol [cytosol] → Estrone cytosol [periplasm]

484. etha[c] diffusion extracellular to periplasm (ETHAtex)
   Ethanolamine [extracellular space] ⇌ Ethanolamine [periplasm]

485. Ethanolamine transport in via proton symport, periplasmatic (ETHAt2pp)
   Ethanolamine [periplasm] + H+ [periplasm] → Ethanolamine [cytosol] + H+ [cytosol]

486. ethanesulfonate diffusion extracellular to periplasm (ETHSO3tex)
   ethanesulfonate [extracellular space] ⇌ ethanesulfonate [periplasm]

487. ethanesulfonate transport via ABC system, periplasmatic (ETHSO3abcpp)
   ATP [cytosol] + ethanesulfonate [periplasm] + H2O [cytosol] → ADP [cytosol] + ethanesulfonate [cytosol] + H+ [cytosol] + phosphate [cytosol]

488. ethanol diffusion extracellular to periplasm (ETOHtex)
   Ethanol [extracellular space] ⇌ Ethanol [periplasm]

489. ethanol reversible transport via proton symport, periplasmatic (ETOHt2rpp)
   Ethanol [periplasm] + H+ [periplasm] ⇌ Ethanol [cytosol] + H+ [cytosol]

490. Ezetimibe Glucuronide diffusion extracellular to periplasm (EZTMB_GLCtex)
   Ezetimibe Glucuronide [extracellular space] ⇌ Ezetimibe Glucuronide [periplasm]

491. Glucuronate transport in via proton symport Ezetimibe Glucuronide, periplasmatic (EZTMB_GLCt2pp)
   Ezetimibe Glucuronide [periplasm] + H+ [periplasm] → Ezetimibe Glucuronide [cytosol] + H+ [cytosol]

492. beta-glucuronidase reaction product export Ezetimibe, periplasmatic (EZTMBtepp)
   Ezetimibe [cytosol] → Ezetimibe [periplasm]

493. Ezetimibe diffusion extracellular to periplasm (EZTMBtex)
   Ezetimibe [extracellular space] ⇌ Ezetimibe [periplasm]

494. formaldehyde diffusion extracellular to periplasm (FALDtex)
   formaldehyde [extracellular space] ⇌ formaldehyde [periplasm]

495. Free Diffusion, periplasmatic (r1421pp)
   formaldehyde [periplasm] ⇌ formaldehyde [cytosol]

496. 5-Fluorocytosine diffusion extracellular to periplasm (FCSNtex)
   5-Fluorocytosine [extracellular space] ⇌ 5-Fluorocytosine [periplasm]

497. 5-fluorocytosine transport via Faciliated Diffusion, periplasmatic (FCSNtpp)
   5-Fluorocytosine [periplasm] ⇌ 5-Fluorocytosine [cytosol]

498. Fe2+ diffusion extracellular to periplasm (FE2tex)
   Fe2+ [extracellular space] ⇌ Fe2+ [periplasm]

499. iron (II) transport via ABC system, periplasmatic (FE2abcpp)
   ATP [cytosol] + Fe2+ [periplasm] + H2O [cytosol] → ADP [cytosol] + Fe2+ [cytosol] + H+ [cytosol] + phosphate [cytosol]

500. Fe3+ diffusion extracellular to periplasm (FE3tex)
   Fe3+ [extracellular space] ⇌ Fe3+ [periplasm]

501. iron (III) transport via ABC system, periplasmatic (FE3abcpp), EC 3.6.3.30
   ATP [cytosol] + Fe3+ [periplasm] + H2O [cytosol] → ADP [cytosol] + Fe3+ [cytosol] + H+ [cytosol] + phosphate [cytosol]

502. iron III transport, periplasmatic (FE3t4pp)
   Fe3+ [periplasm] → Fe3+ [cytosol]

503. Ferrichrome diffusion extracellular to periplasm (FECRMtex)
   Ferrichrome [extracellular space] ⇌ Ferrichrome [periplasm]

504. Ferrichrome transport via ABC module, periplasmatic (FECRMabcpp), EC 3.6.3.34
   ATP [cytosol] + Ferrichrome [periplasm] + H2O [cytosol] → ADP [cytosol] + Ferrichrome [cytosol] + H+ [cytosol] + phosphate [cytosol]

505. Folate secretion, periplasmatic (FOLtepp)
   Folate [cytosol] → Folate [periplasm]

506. Folate diffusion extracellular to periplasm (FOLtex)
   Folate [extracellular space] ⇌ Folate [periplasm]

507. Formate diffusion extracellular to periplasm (FORtex)
   Formate [extracellular space] ⇌ Formate [periplasm]

508. formate transport in via proton symport, periplasmatic (FORt2rpp)
   Formate [periplasm] + H+ [periplasm] ⇌ Formate [cytosol] + H+ [cytosol]

509. D-Fructuronate diffusion extracellular to periplasm (FRUURtex)
   D-Fructuronate [extracellular space] ⇌ D-Fructuronate [periplasm]

510. D-fructuronate transport via proton symport, reversible, periplasmatic (FRUURt2rpp)
   D-Fructuronate [periplasm] + H+ [periplasm] ⇌ D-Fructuronate [cytosol] + H+ [cytosol]

511. D-Fructose diffusion extracellular to periplasm (FRUtex)
   D-Fructose [extracellular space] ⇌ D-Fructose [periplasm]

512. D-fructose transport via PEP:Pyr PTS, periplasmatic (FRUptspp)
   D-Fructose [periplasm] + Phosphoenolpyruvate [cytosol] → D-Fructose 1-phosphate [cytosol] + Pyruvate [cytosol]

513. L-Fucose 1-phosphate diffusion extracellular to periplasm (FUC1P_Ltex)
   L-Fucose 1-phosphate [extracellular space] ⇌ L-Fucose 1-phosphate [periplasm]

514. Fucose 1-phosphate transport via phosphate antiport, periplasmatic (F1PPtpp)
   L-Fucose 1-phosphate [periplasm] + 2 phosphate [cytosol] ⇌ L-Fucose 1-phosphate [cytosol] + 2 phosphate [periplasm]

515. Fumarate diffusion extracellular to periplasm (FUMtex)
   Fumarate [extracellular space] ⇌ Fumarate [periplasm]

516. Fumarate transport via proton symport (2 H), periplasmatic (FUMt2_2pp)
   Fumarate [periplasm] + 2 H+ [periplasm] → Fumarate [cytosol] + 2 H+ [cytosol]

517. Fumarate transport via diffusion, periplasmatic (FUMtpp)
   Fumarate [cytosol] ⇌ Fumarate [periplasm]

518. fumarate irreversible transport via symport, periplasmatic (FUMt2pp)
   Fumarate [periplasm] + H+ [periplasm] → Fumarate [cytosol] + H+ [cytosol]

519. fluvstatin-glucuronide diffusion extracellular to periplasm (FVSGLUCtex)
   fluvstatin-glucuronide [extracellular space] ⇌ fluvstatin-glucuronide [periplasm]

520. Glucuronate transport in via proton symport fluvstatin-glucuronide, periplasmatic (FVSGLUCt2pp)
   fluvstatin-glucuronide [periplasm] + H+ [periplasm] → fluvstatin-glucuronide [cytosol] + H+ [cytosol]

521. des-isopropyl-dihydro-fluvastatin-tetranor-glucuronide diffusion extracellular to periplasm (FVSTETGLUtex)
   des-isopropyl-dihydro-fluvastatin-tetranor-glucuronide [extracellular space] ⇌ des-isopropyl-dihydro-fluvastatin-tetranor-glucuronide [periplasm]

522. Glucuronate transport in via proton symport des-isopropyl-dihydro-fluvastatin-tetranor-glucuronide, periplasmatic (FVSTETGLUt2pp)
   des-isopropyl-dihydro-fluvastatin-tetranor-glucuronide [periplasm] + H+ [periplasm] → des-isopropyl-dihydro-fluvastatin-tetranor-glucuronide [cytosol] + H+ [cytosol]

523. beta-glucuronidase reaction product export des-isopropyl-dihydro-fluvastatin-tetranor, periplasmatic (FVSTETtepp)
   des-isopropyl-dihydro-fluvastatin-tetranor [cytosol] → des-isopropyl-dihydro-fluvastatin-tetranor [periplasm]

524. des-isopropyl-dihydro-fluvastatin-tetranor diffusion extracellular to periplasm (FVSTETtex)
   des-isopropyl-dihydro-fluvastatin-tetranor [extracellular space] ⇌ des-isopropyl-dihydro-fluvastatin-tetranor [periplasm]

525. beta-glucuronidase reaction product export fluvastatin, periplasmatic (FVStepp)
   fluvastatin [cytosol] → fluvastatin [periplasm]

526. fluvastatin diffusion extracellular to periplasm (FVStex)
   fluvastatin [extracellular space] ⇌ fluvastatin [periplasm]

527. D-Glucose 6-phosphate diffusion extracellular to periplasm (G6Ptex)
   D-Glucose 6-phosphate [extracellular space] ⇌ D-Glucose 6-phosphate [periplasm]

528. Glucose-6-phosphate transport via phosphate antiport, periplasmatic (G6Pt6_2pp)
   D-Glucose 6-phosphate [periplasm] + 2 phosphate [cytosol] → D-Glucose 6-phosphate [cytosol] + 2 phosphate [periplasm]

529. D-Galactonate diffusion extracellular to periplasm (GALCTN_Dtex)
   D-Galactonate [extracellular space] ⇌ D-Galactonate [periplasm]

530. D-galactonate transport via proton symport, reversible, periplasmatic (GALCTNt2rpp)
   D-Galactonate [periplasm] + H+ [periplasm] ⇌ D-Galactonate [cytosol] + H+ [cytosol]

531. D-Galactarate diffusion extracellular to periplasm (GALCT_Dtex)
   D-Galactarate [extracellular space] ⇌ D-Galactarate [periplasm]

532. galactarate transport in via proton symport, periplasmatic (GALACtpp)
   D-Galactarate [periplasm] + H+ [periplasm] ⇌ D-Galactarate [cytosol] + H+ [cytosol]

533. galactitol diffusion extracellular to periplasm (GALTtex)
   galactitol [extracellular space] ⇌ galactitol [periplasm]

534. Galactitol transport via PEP:Pyr PTS, periplasmatic (GALTptspp)
   galactitol [periplasm] + Phosphoenolpyruvate [cytosol] → Galactitol 1-phosphate [cytosol] + Pyruvate [cytosol]

535. galacturonate transport in via proton symport, periplasmatic (GALURt2rpp)
   D-Galacturonate [cytosol] + H+ [cytosol] ⇌ D-Galacturonate [periplasm] + H+ [periplasm]

536. D-Galacturonate diffusion extracellular to periplasm (GALURtex)
   D-Galacturonate [extracellular space] ⇌ D-Galacturonate [periplasm]

537. D-Galactose diffusion extracellular to periplasm (GALtex)
   D-Galactose [extracellular space] ⇌ D-Galactose [periplasm]

538. D-galactose transport via ABC system, periplasmatic (GALabcpp), EC 3.6.3.17
   ATP [cytosol] + D-Galactose [periplasm] + H2O [cytosol] → ADP [cytosol] + D-Galactose [cytosol] + H+ [cytosol] + phosphate [cytosol]

539. Galactose Transport (Uniport), periplasmatic (GALt1rpp)
   D-Galactose [periplasm] ⇌ D-Galactose [cytosol]

540. D-Galactose Transport via Proton Symport, periplasmatic (GALt2_2ipp)
   D-Galactose [periplasm] + 2 H+ [periplasm] → D-Galactose [cytosol] + 2 H+ [cytosol]

541. D-Glucosamine diffusion extracellular to periplasm (GAMtex)
   D-Glucosamine [extracellular space] ⇌ D-Glucosamine [periplasm]

542. D-glucosamine transport via PEP:Pyr PTS, periplasmatic (GAMptspp)
   D-Glucosamine [periplasm] + Phosphoenolpyruvate [cytosol] → D-Glucosamine 6-phosphate [cytosol] + Pyruvate [cytosol]

543. gamma-butyrobetaine transport, periplasmatic (GBBTNtpp)
   gamma-butyrobetaine [cytosol] → gamma-butyrobetaine [periplasm]

544. glucuronide-conjugate of 3-methoxy-acetaminophen diffusion extracellular to periplasm (GLC3MEACPtex)
   glucuronide-conjugate of 3-methoxy-acetaminophen [extracellular space] ⇌ glucuronide-conjugate of 3-methoxy-acetaminophen [periplasm]

545. Glucuronate transport in via proton symport glucuronide-conjugate of 3-methoxy-acetaminophen, periplasmatic (GLC3MEACPt2pp)
   glucuronide-conjugate of 3-methoxy-acetaminophen [periplasm] + H+ [periplasm] → glucuronide-conjugate of 3-methoxy-acetaminophen [cytosol] + H+ [cytosol]

546. D-gluconate diffusion extracellular to periplasm (GLCNtex)
   D-gluconate [extracellular space] ⇌ D-gluconate [periplasm]

547. D-gluconate transport via proton symport, reversible, periplasmatic (GLCNt2rpp)
   D-gluconate [periplasm] + H+ [periplasm] ⇌ D-gluconate [cytosol] + H+ [cytosol]

548. D-glucarate(2-) diffusion extracellular to periplasm (GLCRtex)
   D-glucarate(2-) [extracellular space] ⇌ D-glucarate(2-) [periplasm]

549. glucarate transport in via proton symport, periplasmatic (GLCRt2pp)
   D-glucarate(2-) [periplasm] + H+ [periplasm] ⇌ D-glucarate(2-) [cytosol] + H+ [cytosol]

550. D-glucuronate diffusion extracellular to periplasm (GLCURtex)
   D-glucuronate [extracellular space] ⇌ D-glucuronate [periplasm]

551. glucuronate transport in via proton symport, periplasmatic (GLCURt2rpp)
   D-glucuronate [periplasm] + H+ [periplasm] ⇌ D-glucuronate [cytosol] + H+ [cytosol]

552. D-glucose diffusion extracellular to periplasm (GLC_Dtex)
   D-glucose [extracellular space] ⇌ D-glucose [periplasm]

553. D-glucose transport via ABC system, periplasmatic (GLCabcpp), EC 3.6.3.17
   ATP [cytosol] + D-glucose [periplasm] + H2O [cytosol] → ADP [cytosol] + D-glucose [cytosol] + H+ [cytosol] + phosphate [cytosol]

554. D-glucose transport via PEP:Pyr PTS, periplasmatic (GLCptspp)
   D-glucose [periplasm] + Phosphoenolpyruvate [cytosol] → D-Glucose 6-phosphate [cytosol] + Pyruvate [cytosol]

555. L-glutamine diffusion extracellular to periplasm (GLN_Ltex)
   L-glutamine [extracellular space] ⇌ L-glutamine [periplasm]

556. L-glutamine transport via ABC system, periplasmatic (GLNabcpp), EC 3.6.3.21
   ATP [cytosol] + L-glutamine [periplasm] + H2O [cytosol] → ADP [cytosol] + L-glutamine [cytosol] + H+ [cytosol] + phosphate [cytosol]

557. L-glutamine reversible transport via proton symport, periplasmatic (GLNt2rpp)
   L-glutamine [periplasm] + H+ [periplasm] ⇌ L-glutamine [cytosol] + H+ [cytosol]

558. Galantamine Glucuronide diffusion extracellular to periplasm (GLTMN_GLCtex)
   Galantamine Glucuronide [extracellular space] ⇌ Galantamine Glucuronide [periplasm]

559. Glucuronate transport in via proton symport Galantamine Glucuronide, periplasmatic (GLTMN_GLCt2pp)
   Galantamine Glucuronide [periplasm] + H+ [periplasm] → Galantamine Glucuronide [cytosol] + H+ [cytosol]

560. beta-glucuronidase reaction product export Galantamine, periplasmatic (GLTMNtepp)
   Galantamine [cytosol] → Galantamine [periplasm]

561. Galantamine diffusion extracellular to periplasm (GLTMNtex)
   Galantamine [extracellular space] ⇌ Galantamine [periplasm]

562. L-glutamate diffusion extracellular to periplasm (GLU_Ltex)
   L-glutamate [extracellular space] ⇌ L-glutamate [periplasm]

563. L-glutamate transport via ABC system, periplasmatic (GLUabcpp), EC 3.6.3.21
   ATP [cytosol] + L-glutamate [periplasm] + H2O [cytosol] → ADP [cytosol] + L-glutamate [cytosol] + H+ [cytosol] + phosphate [cytosol]

564. L-glutamate transport in via proton symport, periplasmatic (GLUt2pp)
   L-glutamate [periplasm] + H+ [periplasm] → L-glutamate [cytosol] + H+ [cytosol]

565. Major Facilitator (Mfs) Tcdb:2.A.18.6.3, periplasmatic (r1144pp)
   L-glutamate [periplasm] + Sodium [periplasm] → L-glutamate [cytosol] + Sodium [cytosol]

566. Glycyl-L-asparagine diffusion extracellular to periplasm (GLYASNtex)
   Glycyl-L-asparagine [extracellular space] ⇌ Glycyl-L-asparagine [periplasm]

567. Glycyl-L-asparagine transport via ABC system, periplasmatic (GLYASNabcpp)
   ATP [cytosol] + Glycyl-L-asparagine [periplasm] + H2O [cytosol] → ADP [cytosol] + Glycyl-L-asparagine [cytosol] + H+ [cytosol] + phosphate [cytosol]